# Metabolic pathways - Pseudomonas putida KT2440 (part 10 of 10)
KEGG pathway ppu01100
Organism: Pseudomonas putida KT2440 (Prokaryotes > Bacteria > other Gammaproteobacteria > Pseudomonas)
Projected from a reference pathway through KEGG orthologs, so not all of it need apply to this organism.

Other genes on the map
* pvdA (PP_3796): L-ornithine 5-monooxygenase [K10531; EC 1.14.13.195, 1.14.13.196]
* yihS (PP_1014): aldose-ketose isomerase [K18479; EC 5.3.1.31]
* pchP (PP_5130): phosphoethanolamine/phosphocholine phosphatase [K21830; EC 3.1.3.75]
* ycgM (PP_5153): putative isomerase/hydrolase [K29029; EC 5.3.2.2]

Modules complete in this genome
* Lysine biosynthesis, DAP aminotransferase pathway, aspartate => lysine (M00527)
* Valine/isoleucine biosynthesis, pyruvate => valine / 2-oxobutanoate => isoleucine (M00019)
* Serine biosynthesis, glycerate-3P => serine (M00020)
* Cysteine biosynthesis, serine => cysteine (M00021)
* Shikimate pathway, phosphoenolpyruvate + erythrose-4P => chorismate (M00022)
* Tryptophan biosynthesis, chorismate => tryptophan (M00023)
* Phenylalanine biosynthesis, chorismate => phenylpyruvate => phenylalanine (M00024)
* Riboflavin biosynthesis, plants and bacteria, GTP => riboflavin/FMN/FAD (M00125)
* Histidine biosynthesis, PRPP => histidine (M00026)
* Ornithine biosynthesis, glutamate => ornithine (M00028)
* Pyrimidine degradation, uracil => beta-alanine, thymine => 3-aminoisobutanoate (M00046)
* De novo purine biosynthesis, PRPP + glutamine => IMP (M00048)
* Adenine ribonucleotide biosynthesis, IMP => ADP,ATP (M00049)
* Guanine ribonucleotide biosynthesis, IMP => GDP,GTP (M00050)
* Pyrimidine ribonucleotide biosynthesis, UMP => UDP/UTP,CDP/CTP (M00052)
* Cytochrome c oxidase, cbb3-type (M00156)
* Deoxyribonucleotide biosynthesis, ADP/GDP/CDP/UDP => dATP/dGTP/dCTP/dUTP (M00053)
* Leucine degradation, leucine => acetoacetate + acetyl-CoA (M00036)
* Tyrosine biosynthesis, chorismate => arogenate => tyrosine (M00040)
* beta-Oxidation, acyl-CoA synthesis (M00086)
* CMP-KDO biosynthesis, ribulose-5P => CMP-KDO (M00063)
* Tyrosine degradation, tyrosine => homogentisate (M00044)
* Histidine degradation, histidine => N-formiminoglutamate => glutamate (M00045)
* NADH:quinone oxidoreductase, prokaryotes (M00144)
* Succinate dehydrogenase, prokaryotes (M00149)
* Citrate cycle, first carbon oxidation, oxaloacetate => 2-oxoglutarate (M00010)
* Citrate cycle, second carbon oxidation, 2-oxoglutarate => oxaloacetate (M00011)
* Glyoxylate cycle (M00012)
* Glycolysis, core module involving three-carbon compounds (M00002)
* Pentose phosphate pathway (Pentose phosphate cycle) (M00004)
* PRPP biosynthesis, ribose-5P => PRPP (M00005)
* Pentose phosphate pathway, oxidative phase, glucose-6P => ribulose-5P (M00006)
* NAD biosynthesis, aspartate => quinolinate => NAD (M00115)
* Ubiquinone biosynthesis, prokaryotes, chorismate (+ polyprenyl-PP) => ubiquinol (M00117)
* Glutathione biosynthesis, glutamate => glutathione (M00118)
* Pentose phosphate pathway, non-oxidative phase, fructose-6P => ribose-5P (M00007)
* Entner-Doudoroff pathway, glucose-6P => glyceraldehyde-3P + pyruvate (M00008)
* Citrate cycle (TCA cycle, Krebs cycle) (M00009)
* Proline biosynthesis, glutamate => proline (M00015)
* Lysine biosynthesis, succinyl-DAP pathway, aspartate => lysine (M00016)
* Methionine biosynthesis, aspartate => homoserine => methionine (M00017)
* Threonine biosynthesis, aspartate => homoserine => threonine (M00018)
* Coenzyme A biosynthesis, pantothenate => CoA (M00120)
* Heme biosynthesis, plants and bacteria, glutamate => heme (M00121)
* Cobalamin biosynthesis, cobyrinate a,c-diamide => cobalamin (M00122)
* Biotin biosynthesis, pimeloyl-ACP/CoA => biotin (M00123)
* Pyridoxal phosphate biosynthesis, erythrose-4P => pyridoxal-P (M00124)
* Assimilatory sulfate reduction, sulfate => H2S (M00176)
* Cytochrome bc1 complex respiratory unit (M00151)
* Cytochrome c oxidase, prokaryotes (M00155)
* UDP-Glc biosynthesis, Glc => UDP-Glc (M00549)
* Betaine biosynthesis, choline => betaine (M00555)
* Glycine cleavage system (M00621)
* Cytochrome o ubiquinol oxidase (M00417)
* Benzoate degradation, benzoate => catechol / methylbenzoate => methylcatechol (M00551)
* Nicotinate degradation, nicotinate => fumarate (M00622)
* Catechol ortho-cleavage, catechol => 3-oxoadipate (M00568)
* Isoleucine biosynthesis, threonine => 2-oxobutanoate => isoleucine (M00570)
* F-type ATPase, prokaryotes and chloroplasts (M00157)
* Leucine biosynthesis, 2-oxoisovalerate => 2-oxoisocaproate (M00432)
* Fatty acid biosynthesis, initiation (M00082)
* Fatty acid biosynthesis, elongation (M00083)
* CAM (Crassulacean acid metabolism), dark (M00168)
* Pyruvate oxidation, pyruvate => acetyl-CoA (M00307)
* beta-Oxidation (M00087)
* Phosphatidylethanolamine (PE) biosynthesis, PA => PS => PE (M00093)
* Arginine biosynthesis, ornithine => arginine (M00844)
* Siroheme biosynthesis, glutamyl-tRNA => siroheme (M00846)
* dTDP-L-Rha biosynthesis, Glc-1P => dTDP-L-Rha (M00793)
* Arginine succinyltransferase pathway, arginine => glutamate (M00879)
* Lipoic acid biosynthesis, plants and bacteria, octanoyl-ACP => dihydrolipoyl-E2/H (M00881)
* Molybdenum cofactor biosynthesis, GTP => molybdenum cofactor (M00880)
* Betaine degradation, bacteria, betaine => pyruvate (M00975)
* Hydroxyproline degradation, trans-4-hydroxy-L-proline => 2-oxoglutarate (M00948)
* Proline degradation, proline => glutamate (M00970)
* Lysine degradation, bacteria, L-lysine => glutarate => succinate/acetyl-CoA (M00957)
* Guanine ribonucleotide degradation, GMP => Urate (M00959)
* Lysine degradation, bacteria, L-lysine => D-lysine => succinate (M00960)
* UDP-GlcNAc biosynthesis, prokaryotes, Fru-6P => UDP-GlcNAc (M00909)
* Adenine ribonucleotide degradation, AMP => Urate (M00958)
* UDP-MurNAc biosynthesis, Fru-6P => UDP-MurNAc (M00995)
* PreQ1 biosynthesis, GTP => 7-Aminomethyl-7-deazaguanine (M00988)
* UDP-QuiNAc biosynthesis, UDP-GlcNAc => UDP-QuiNAc (M01009)
* UDP-MurNAc biosynthesis, anhMurNAc => UDP-MurNAc (M00996)
* Methylcitrate cycle (M00982)
* GDP-Man biosynthesis, Fru-6P => GDP-Man (M01000)
* GDP-6-deoxy-Tal biosynthesis, GDP-Man => GDP-6-deoxy-Tal (M01019)

Related pathways
* Glycolysis / Gluconeogenesis; Citrate cycle (TCA cycle); Pentose phosphate pathway; Pentose and glucuronate interconversions; Fructose and mannose metabolism; Galactose metabolism; Ascorbate and aldarate metabolism; Fatty acid biosynthesis; Fatty acid degradation; Ubiquinone and other terpenoid-quinone biosynthesis; Oxidative phosphorylation; Arginine biosynthesis; Purine metabolism; Pyrimidine metabolism; Alanine, aspartate and glutamate metabolism; Glycine, serine and threonine metabolism; Monobactam biosynthesis; Cysteine and methionine metabolism; Valine, leucine and isoleucine degradation; Valine, leucine and isoleucine biosynthesis; Lysine biosynthesis; Lysine degradation; Arginine and proline metabolism; Carbapenem biosynthesis; Histidine metabolism; Tyrosine metabolism; Phenylalanine metabolism; Chlorocyclohexane and chlorobenzene degradation; Benzoate degradation; Fluorobenzoate degradation; Tryptophan metabolism; Phenylalanine, tyrosine and tryptophan biosynthesis; Novobiocin biosynthesis; beta-Alanine metabolism; Taurine and hypotaurine metabolism; Phosphonate and phosphinate metabolism; Selenocompound metabolism; Cyanoamino acid metabolism; D-Amino acid metabolism; Glutathione metabolism; Starch and sucrose metabolism; Amino sugar and nucleotide sugar metabolism; Streptomycin biosynthesis; Polyketide sugar unit biosynthesis; Acarbose and validamycin biosynthesis; Lipopolysaccharide biosynthesis; O-Antigen nucleotide sugar biosynthesis; Exopolysaccharide biosynthesis; Peptidoglycan biosynthesis; Teichoic acid biosynthesis; Glycerolipid metabolism; Inositol phosphate metabolism; Glycerophospholipid metabolism; alpha-Linolenic acid metabolism; Pyruvate metabolism; Dioxin degradation; Xylene degradation; Toluene degradation; Chloroalkane and chloroalkene degradation; Naphthalene degradation; Aminobenzoate degradation; Glyoxylate and dicarboxylate metabolism; Nitrotoluene degradation; Propanoate metabolism; Styrene degradation; Butanoate metabolism; C5-Branched dibasic acid metabolism; One carbon pool by folate; Methane metabolism; Thiamine metabolism; Riboflavin metabolism; Vitamin B6 metabolism; Nicotinate and nicotinamide metabolism; Pantothenate and CoA biosynthesis; Biotin metabolism; Lipoic acid metabolism; Folate biosynthesis; Porphyrin metabolism; Terpenoid backbone biosynthesis; Carotenoid biosynthesis; Pinene, camphor and geraniol degradation; Nitrogen metabolism; Sulfur metabolism; Caprolactam degradation; Degradation of flavonoids; Biosynthesis of various alkaloids; Biosynthesis of various plant secondary metabolites; Biosynthesis of unsaturated fatty acids; Biosynthesis of siderophore group nonribosomal peptides
